bigg_universe (cdanielmachado/carveme): Biotin metabolism
Organism: an organism or community that the file does not name
13 reactions.
The model file names no subsystems; reactions are grouped by the subsystem or pathway that their identifiers have in BiGG, VMH, KEGG or MetaCyc, so a group may be only a fragment of its pathway.

1. Biotinidase (biotin), nuclear (BTND1n), EC 3.5.1.12
   Biocyt c + H2O <=> Biotin + L-Lysine  (nucleus)

2. Biotinidase (biotin), extracellular (BTNDe), EC 3.5.1.12
   Biocyt c + H2O <=> Biotin + L-Lysine  (extracellular space)

3. Apocarboxylase formation (APOCF)
   Apocarboxlase (no lys residue) + L-Lysine <=> Apocarboxylase (Lys residue) + H2O + H+  (cytosol)

4. Holocarboxylase synthestase (biotin protein ligase) (BTNPL)
   Apocarboxylase (Lys residue) + Biotinyl 5 AMP <=> AMP + Holocarboxylase (biotin covalent bound to Lys residue of apoC) + H+  (cytosol)

5. Proteolysis of apoC-Lys-btn (APOC_LYS_BTNP)
   Holocarboxylase (biotin covalent bound to Lys residue of apoC) + H2O <=> Apocarboxlase (no lys residue) + Biocyt c  (cytosol)

6. Biotinidase (biotin) (BTND1), EC 3.5.1.12
   Biocyt c + H2O <=> Biotin + L-Lysine  (cytosol)

7. Biotin acetyl CoA carboxylase ligase (BACCL), EC 6.2.1.11, 6.3.4.10, 6.3.4.11, 6.3.4.15, 6.3.4.9
   ATP + Biotin + H+ <=> Biotinyl 5 AMP + Diphosphate  (cytosol)

8. BACCL2
   Apo carboxylase + Biotinyl 5 AMP + Holo carboxylase <=> AMP  (cytosol)

9. Apocarboxylase formation, mitochondrial (APOCFm)
   Apocarboxlase (no lys residue) + L-Lysine <=> Apocarboxylase (Lys residue) + H2O + H+  (mitochondria)

10. Holocarboxylase synthestase (biotin protein ligase), mitochondrial (BTNPLm)
   Apocarboxylase (Lys residue) + Biotinyl 5 AMP <=> AMP + Holocarboxylase (biotin covalent bound to Lys residue of apoC) + H+  (mitochondria)

11. Proteolysis of apoC-Lys-btn, mitochondrial (APOC_LYS_BTNPm)
   Holocarboxylase (biotin covalent bound to Lys residue of apoC) + H2O <=> Apocarboxlase (no lys residue) + Biocyt c  (mitochondria)

12. Biotinidase (biotin), mitochondrial (BTNDm), EC 3.5.1.12
   Biocyt c + H2O <=> Biotin + L-Lysine  (mitochondria)

13. Biotin-[acetyl-CoA-carboxylase] ligase, mitochondrial (BACCLm), EC 6.2.1.11, 6.3.4.10, 6.3.4.11, 6.3.4.15, 6.3.4.9
   ATP + Biotin + H+ <=> Biotinyl 5 AMP + Diphosphate  (mitochondria)